Pentose and glucuronate interconversions in Bifidobacterium animalis subsp lactis BLC1
Subsystem of AGORA2 Bifidobacterium animalis subsp lactis BLC1, a genome-scale metabolic model of Bifidobacterium animalis subsp lactis BLC1, version 2.01. It holds 11 reactions and 20 genes.

reaction | equation | compartment | EC | gene rule | PMID
2-dehydro-D-gluconate:NADP+ 2-oxidoreductase | 2-Dehydro-D-gluconate + NADP+ <-> 2,5-diketo-D-gluconate + H+ + NADPH | cytosol | - | WP_004219340.1 | -
D-Arabinonate hydro-lyase | D-Arabinonate <-> 2-Dehydro-3-deoxy-D-xylonate + H2O | cytosol | - | WP_004268697.1 | -
L-arabinose isomerase | L-arabinose <-> L-Ribulose | cytosol | 5.3.1.4 | (BLC1_RS00335 or WP_004219339.1) or BLC1_RS02235 | -
GDP-L-galactose phosphorylase | phosphate + GDP-L-galactose <-> D-galactopyranose 1-phosphate + GDP + H+ | cytosol | - | WP_004268865.1 | -
L-Galactono-1,4-lactone:oxygen 3-oxidoreductase | L-Galactono-1,4-lactone + O2 <-> L-ascorbate + Hydrogen peroxide + H+ | cytosol | - | BLC1_RS07270 | -
L-ribulose-5-phosphate 3-epimerase | L-Ribulose 5-phosphate <-> L-Xylulose 5-phosphate | cytosol | 5.1.3.22, 5.-.-.- | 1075106.4.790_38.peg | -
L-ribulose-phosphate 4-epimerase | L-Ribulose 5-phosphate <-> D-xylulose 5-phosphate(2-) | cytosol | 5.1.3.4 | (WP_004219338.1 or BLC1_RS00330) or BLC1_RS00780 | -
Rhamnulose-1-phosphate aldolase (xylulose-1-phosphate) | L-Xylulose 1-phosphate -> Dihydroxyacetone phosphate + glycolaldehyde | cytosol | 4.1.2.19 | BLC1_RS04800 | -
UDP galactose:undecaprenyl-phosphate galactose phosphotransferase | Undecaprenyl phosphate + UDP-D-galactose(2-) <-> alpha-D-Galactosyl-diphosphoundecaprenol + UMP | cytosol | - | BLC1_RS06790 or BLC1_RS06895 | -
UDPglucoseNAD+ oxidoreductase | H2O + 2 NAD+ + UDPglucose <-> 3 H+ + 2 NADH + UDP-D-glucuronate | cytosol | 1.1.1.22 | WP_004218325.1 or BLC1_RS06875 | -
xylose isomerase | aldehydo-D-xylose <-> D-xylulose | cytosol | 5.3.1.5 | (BLC1_RS02545 or WP_004219358.1) or (BLC1_RS01460 or WP_004268405.1) | -